Transport, endoplasmic reticular in Homo sapiens
Subsystem of Model Exported from COBRA Toolbox (esig626/Metabolic_Networks), a genome-scale metabolic model of Homo sapiens. It holds 31 reactions and 2 genes.

1. ADP/ATP transporter, endoplasmic reticulum (ATP1ter), EC 2.7.4.6
   ATP C10H12N5O13P3 [cytoplasm] + ADP C10H12N5O10P2 [endoplasmic reticulum] <-> ADP C10H12N5O10P2 [cytoplasm] + ATP C10H12N5O13P3 [endoplasmic reticulum]

2. Carbamoyl phosphate transport, endoplasmic reticulum (CBPter)
   Phosphate [cytoplasm] + Diphosphate [cytoplasm] + Carbamoyl phosphate [cytoplasm] <-> Carbamoyl phosphate [endoplasmic reticulum] + Phosphate [endoplasmic reticulum] + Diphosphate [endoplasmic reticulum]

3. CO2 endoplasmic reticular transport via diffusion (CO2ter)
   CO2 [cytoplasm] <-> CO2 [endoplasmic reticulum]

4. FADH2 transporter, endoplasmic reticulum (FADH2tru)
   FADH2 [cytoplasm] <-> FADH2 [endoplasmic reticulum]

5. FAD transporter, endoplasmic reticulum (FADtru)
   FAD [endoplasmic reticulum] <-> FAD [cytoplasm]

6. FOR transporter, endoplasmic reticulum (FORtr)
   Formate [cytoplasm] <-> Formate [endoplasmic reticulum]

7. Glucose 6 phosphate endoplasmic reticular transport via diffusion (G6Pter)
   D-Glucose 6-phosphate [cytoplasm] <-> D-Glucose 6-phosphate [endoplasmic reticulum]
   Genes: SLC37A4

8. r2473
   Phosphate [endoplasmic reticulum] + D-Glucose 6-phosphate [cytoplasm] <-> Phosphate [cytoplasm] + D-Glucose 6-phosphate [endoplasmic reticulum]
   Genes: SLC37A4

9. Glucose transport, endoplasmic reticulum (GLCter)
   D-Glucose [cytoplasm] <-> D-Glucose [endoplasmic reticulum]

10. Glucuronate endoplasmic reticular transport (GLCURter)
   D-Glucuronate [cytoplasm] <-> D-Glucuronate [endoplasmic reticulum]

11. L-gulonate endoplasmic reticular export (GULNter)
   guln [endoplasmic reticulum] <-> guln [cytoplasm]

12. H2O endoplasmic reticulum transport (H2Oter)
   H2O [cytoplasm] <-> H2O [endoplasmic reticulum]

13. H transporter, endoplasmic reticulum (Htr)
   H+ [cytoplasm] <-> H+ [endoplasmic reticulum]

14. NADH transporter, endoplasmic reticulum (NADHtru)
   NADH [cytoplasm] <-> NADH [endoplasmic reticulum]

15. NADPH transporter, endoplasmic reticulum (NADPHtru)
   NADPH [cytoplasm] <-> NADPH [endoplasmic reticulum]

16. NADP transporter, endoplasmic reticulum (NADPtru)
   NADP+ [endoplasmic reticulum] <-> NADP+ [cytoplasm]

17. NAD transporter, endoplasmic reticulum (NADtru)
   NAD+ [endoplasmic reticulum] <-> NAD+ [cytoplasm]

18. O2  transport  endoplasmic reticulum (O2ter)
   O2 [cytoplasm] <-> O2 [endoplasmic reticulum]

19. Phosphate transport, endoplasmic reticulum (PIter)
   Phosphate [endoplasmic reticulum] <-> Phosphate [cytoplasm]
   Genes: SLC37A4

20. Diphosphate transporter, endoplasmic reticulum (PPItr)
   Diphosphate [cytoplasm] <-> Diphosphate [endoplasmic reticulum]

21. UMP transport (ER) (UMPtr)
   UMP C9H11N2O9P [cytoplasm] <-> UMP C9H11N2O9P [endoplasmic reticulum]

22. UDPGlcA endoplasmic reticulum transport via UMP antiport (UDPGLCAter)
   UMP C9H11N2O9P [cytoplasm] + UDP-D-glucuronate [endoplasmic reticulum] <-> UDP-D-glucuronate [cytoplasm] + UMP C9H11N2O9P [endoplasmic reticulum]
   Genes: SLC35D1

23. Utilized transport (r2519)
   UDP-D-glucuronate [cytoplasm] <-> UDP-D-glucuronate [endoplasmic reticulum]

24. Free diffusion (r0840)
   Alpha-D-Ribose 5-phosphate [cytoplasm] <-> Alpha-D-Ribose 5-phosphate [endoplasmic reticulum]

25. Free diffusion (r0841)
   D-Ribulose 5-phosphate [cytoplasm] <-> D-Ribulose 5-phosphate [endoplasmic reticulum]

26. Vesicular Transport (r1051)
   Chsterol c [lysosome] <-> Chsterol c [endoplasmic reticulum]

27. Transport of cholesterol into the cytosol (CHSTEROLtrc)
   Chsterol c [endoplasmic reticulum] <-> Chsterol c [cytoplasm]

28. Utilized transport (r2521)
   Diphosphate [cytoplasm] + Phosphate [endoplasmic reticulum] <-> Phosphate [cytoplasm] + Diphosphate [endoplasmic reticulum]

29. Ammonia Er Transport, Diffusion (NH4tr)
   Ammonium [cytoplasm] <-> Ammonium [endoplasmic reticulum]

30. HMR 0771 (HMR_0771)
   Sphingomyelin (homo sapiens) [cytoplasm] <-> Sphingomyelin (homo sapiens) [endoplasmic reticulum]

31. HMR 3953 (HMR_3953)
   6-Phospho-D-gluconate [cytoplasm] <-> 6-Phospho-D-gluconate [endoplasmic reticulum]